A KEGG organism pathway
Organism: Mercurialis annua (annual mercury) (Eukaryotes > Plants > Eudicots > Spurge family)
Derived from the reference map by orthology, which does not show that the pathway is active here.
Only part of this genome's gene assignments is listed here. (part 8 of 12)

[Further reactions]
* 24-epi-Campesterol <=> Brassicasterol. 24-epi-Campesterol + NADPH + H+ + Oxygen <=> Brassicasterol + NADP+ + 2 H2O (R11097, EC 1.14.19.41). Catalysed by sterol 22-desaturase: 126653830, 126680212, 126683299.
* Carnosine <=> beta-Alanyl-N(pi)-methyl-L-histidine. S-Adenosyl-L-methionine + Carnosine <=> S-Adenosyl-L-homocysteine + beta-Alanyl-N(pi)-methyl-L-histidine (R02144, EC 2.1.1.22). Catalysed by carnosine N-methyltransferase: 126682462.
* Methylmalonate <=> (R)-Methylmalonyl-CoA. Methylmalonate + CoA + ATP <=> (R)-Methylmalonyl-CoA + AMP + Diphosphate (R03383, EC 6.2.1.-). Catalysed by malonyl-CoA/methylmalonyl-CoA synthetase: 126682650.
* Propanoyl-CoA <=> 2-Methylacetoacetyl-CoA. Propanoyl-CoA + Acetyl-CoA <=> CoA + 2-Methylacetoacetyl-CoA (R00927, EC 2.3.1.16). Catalysed by acetyl-CoA acyltransferase 1: 126654537, 126666975.
* Propanoyl-CoA <=> Enzyme N6-(S-propyldihydrolipoyl)lysine. Propanoyl-CoA + Enzyme N6-(dihydrolipoyl)lysine <=> CoA + Enzyme N6-(S-propyldihydrolipoyl)lysine (R10998, EC 2.3.1.168). Catalysed by 2-oxoisovalerate dehydrogenase E2 component (dihydrolipoyl transacylase): 126670267.
* L-Glutamate <=> L-Glutamine. L-Glutamine + H2O <=> L-Glutamate + Ammonia (R00256, EC 6.3.5.5). Catalysed by carbamoyl-phosphate synthase large subunit: 126684019; carbamoyl-phosphate synthase small subunit: 126664848.
* 2-Oxoglutaramate <=> 2-Oxoglutarate. 2-Oxoglutaramate + H2O <=> 2-Oxoglutarate + Ammonia (R00269, EC 3.5.1.3). Catalysed by omega-amidase: 126667029, 126680753.
* 2-Oxoglutarate <=> L-Glutamate. 2 L-Glutamate + NAD+ <=> L-Glutamine + 2-Oxoglutarate + NADH + H+ (R00093, EC 1.4.1.14). Catalysed by glutamate synthase (NADH): 126671937.
* L-Glutamate <=> (S)-1-Pyrroline-5-carboxylate. (S)-1-Pyrroline-5-carboxylate + NAD+ + 2 H2O <=> L-Glutamate + NADH + H+ (R00707, EC 1.2.1.88). Catalysed by 1-pyrroline-5-carboxylate dehydrogenase: 126674273.
* 2-Oxoglutarate <=> L-Glutamate. L-Glutamate + NAD+ + H2O <=> 2-Oxoglutarate + Ammonia + NADH + H+ (R00243, EC 1.4.1.3). Catalysed by glutamate dehydrogenase (NAD(P)+): 126655911, 126675049, 126678147.
* Glyoxylate <=> Glycolate. Glycolate + NADP+ <=> Glyoxylate + NADPH + H+ (R00465, EC 1.1.1.79). Catalysed by glyoxylate/hydroxypyruvate reductase: 126678745, 126678746, 126686716; glyoxylate/succinic semialdehyde reductase: 126656551, 126683064.
* (4R)-4-Hydroxy-2-oxoglutarate <=> L-erythro-4-Hydroxyglutamate. L-erythro-4-Hydroxyglutamate + 2-Oxoglutarate <=> (4R)-4-Hydroxy-2-oxoglutarate + L-Glutamate (R05052, EC 2.6.1.1). Catalysed by aspartate aminotransferase, chloroplastic: 126667728; aspartate aminotransferase, cytoplasmic: 126666053, 126669460; aspartate aminotransferase, mitochondrial: 126664803, 126679040.
* L-erythro-4-Hydroxyglutamate <=> L-1-Pyrroline-3-hydroxy-5-carboxylate. L-1-Pyrroline-3-hydroxy-5-carboxylate + NAD+ + 2 H2O <=> L-erythro-4-Hydroxyglutamate + NADH + H+ (R04444, EC 1.2.1.88). Catalysed by 1-pyrroline-5-carboxylate dehydrogenase: 126674273.
* L-erythro-4-Hydroxyglutamate <=> L-1-Pyrroline-3-hydroxy-5-carboxylate. L-1-Pyrroline-3-hydroxy-5-carboxylate + NADP+ + 2 H2O <=> L-erythro-4-Hydroxyglutamate + NADPH + H+ (R04445, EC 1.2.1.88). Catalysed by 1-pyrroline-5-carboxylate dehydrogenase: 126674273.
* L-erythro-4-Hydroxyglutamate <=> L-4-Hydroxyglutamate semialdehyde. L-erythro-4-Hydroxyglutamate + NADH + H+ <=> L-4-Hydroxyglutamate semialdehyde + NAD+ + H2O (R05051, EC 1.2.1.88). Catalysed by 1-pyrroline-5-carboxylate dehydrogenase: 126674273.
* L-Serine + Glyoxylate <=> Glycine + Hydroxypyruvate. L-Serine + Pyruvate <=> Hydroxypyruvate + L-Alanine (R00585, EC 2.6.1.51). Catalysed by alanine-glyoxylate transaminase / serine-glyoxylate transaminase / serine-pyruvate transaminase: 126686822.
* Pyridoxine <=> Pyridoxine phosphate. ATP + Pyridoxine <=> ADP + Pyridoxine phosphate (R01909, EC 2.7.1.35). Catalysed by pyridoxine kinase: 126662205.
* Pyridoxine <=> Pyridoxine phosphate. Pyridoxine + Orthophosphate <=> Pyridoxine phosphate + H2O (R01911, EC 3.1.3.74). Catalysed by pyridoxal phosphate phosphatase PHOSPHO2: 126668822, 126669271, 126680078, 126680628, 126680629, 126681676.
* Glycine <=> L-Threonine. L-Threonine <=> Glycine + Acetaldehyde (R00751, EC 4.1.2.48). Catalysed by threonine aldolase: 126675425.
* Hydrogen cyanide + L-Cysteine <=> 3-Cyano-L-alanine. L-Cysteine + Hydrogen cyanide <=> Hydrogen sulfide + 3-Cyano-L-alanine (R03524, EC 4.4.1.9). Catalysed by L-3-cyanoalanine synthase/ cysteine synthase: 126686745.
* 3-Cyano-L-alanine <=> L-Aspartate. 3-Cyano-L-alanine + 2 H2O <=> L-Aspartate + Ammonia (R00486, EC 3.5.5.4). Catalysed by beta-cyano-L-alanine hydratase/nitrilase: 126671980, 126672313, 126672375, 126672443, 126679276, 130014465, 130014466, 130014467.
* Acetate <=> Acetyl adenylate. ATP + Acetate <=> Diphosphate + Acetyl adenylate (R00316, EC 6.2.1.1). Catalysed by acetyl-CoA synthetase: 126683415; acetate/butyrate---CoA ligase: 126669653.
* Acetyl adenylate <=> Acetyl-CoA. Acetyl adenylate + CoA <=> AMP + Acetyl-CoA (R00236, EC 6.2.1.1). Catalysed by acetyl-CoA synthetase: 126683415; acetate/butyrate---CoA ligase: 126669653.
* Acetaldehyde <=> Acetate. Acetaldehyde + NAD+ + H2O <=> Acetate + NADH + H+ (R00710, EC 1.2.1.3). Catalysed by aldehyde dehydrogenase (NAD+): 126655868, 126657061, 126668842, 126672105, 126673709, 126676884, 130014452; aldehyde dehydrogenase family 7 member A1: 126682159.
* (R)-Lactate <=> Methylglyoxal. (R)-Lactate <=> Methylglyoxal + H2O (R09796, EC 4.2.1.130). Catalysed by D-lactate dehydratase: 126677300, 126677301.
* Pyruvate <=> (R)-Lactate. (R)-Lactate + 2 Ferricytochrome c <=> Pyruvate + 2 Ferrocytochrome c + 2 H+ (R00197, EC 1.1.2.4). Catalysed by D-lactate dehydrogenase (cytochrome): 126677922.
* Acetyl phosphate <=> Acetate. Acetyl phosphate + H2O <=> Acetate + Orthophosphate (R00317, EC 3.6.1.7). Catalysed by acylphosphatase: 126677557.
* Pyruvate <=> Acetyl-CoA. Pyruvate + CoA + NAD+ <=> Acetyl-CoA + CO2 + NADH + H+ (R00209, EC 1.2.1.104). Catalysed by pyruvate dehydrogenase E1 component subunit alpha: 126687176, 126687424; pyruvate dehydrogenase E1 component subunit beta: 126673977, 126681287; dihydrolipoyl dehydrogenase: 126667508, 126668958; pyruvate dehydrogenase E2 component (dihydrolipoyllysine-residue acetyltransferase): 126660711, 126665240, 126673474, 126682134.
* Pyruvate <=> (S)-Lactate. (S)-Lactate + NAD+ <=> Pyruvate + NADH + H+ (R00703, EC 1.1.1.27). Catalysed by L-lactate dehydrogenase: 126678960, 126678982.
* Pyruvate <=> L-Cysteine. L-Cysteine + H2O <=> Hydrogen sulfide + Pyruvate + Ammonia (R00782, EC 4.4.1.13, 4.4.1.28). Catalysed by cysteine-S-conjugate beta-lyase: 126678187; L-cysteine desulfhydrase: 126673965, 126688300.
* L-Cystine <=> Thiocysteine. L-Cystine + H2O <=> Pyruvate + Ammonia + Thiocysteine (R02408, EC 4.4.1.13). Catalysed by cysteine-S-conjugate beta-lyase: 126678187.
* L-Cysteate <=> 3-Sulfopyruvate. L-Cysteate + 2-Oxoglutarate <=> 3-Sulfopyruvate + L-Glutamate (R02433, EC 2.6.1.1). Catalysed by aspartate aminotransferase, chloroplastic: 126667728; aspartate aminotransferase, cytoplasmic: 126666053, 126669460; aspartate aminotransferase, mitochondrial: 126664803, 126679040.
* Pyruvate <=> Mercaptopyruvate. Mercaptopyruvate + Thioredoxin <=> Hydrogen sulfide + Pyruvate + Thioredoxin disulfide (R03105, EC 2.8.1.2). Catalysed by thiosulfate/3-mercaptopyruvate sulfurtransferase: 126674176.
* D-Cysteine <=> Pyruvate. D-Cysteine + H2O <=> Hydrogen sulfide + Ammonia + Pyruvate (R01874, EC 4.4.1.15). Catalysed by D-cysteine desulfhydrase: 126655229, 126669672.
* 3-Sulfinylpyruvate <=> 3-Sulfino-L-alanine. 3-Sulfino-L-alanine + 2-Oxoglutarate <=> 3-Sulfinylpyruvate + L-Glutamate (R02619, EC 2.6.1.1). Catalysed by aspartate aminotransferase, chloroplastic: 126667728; aspartate aminotransferase, cytoplasmic: 126666053, 126669460; aspartate aminotransferase, mitochondrial: 126664803, 126679040.
* L-Cysteine + [Enzyme]-cysteine <=> [Enzyme]-S-sulfanylcysteine. [Enzyme]-cysteine + L-Cysteine <=> [Enzyme]-S-sulfanylcysteine + L-Alanine (R07460, EC 2.8.1.7). Catalysed by cysteine desulfurase: 126654700.
* 3-Sulfino-L-alanine <=> Hypotaurine. 3-Sulfino-L-alanine <=> Hypotaurine + CO2 (R02466, EC 4.1.1.15). Catalysed by glutamate decarboxylase: 126667339, 126679068, 126679069, 126679827.
* Taurine <=> L-Cysteate. L-Cysteate <=> Taurine + CO2 (R01682, EC 4.1.1.15). Catalysed by glutamate decarboxylase: 126667339, 126679068, 126679069, 126679827.
* Hypotaurine <=> Taurine. Hypotaurine + NADPH + H+ + Oxygen <=> Taurine + NADP+ + H2O (R12959, EC 1.8.1.-). Catalysed by dimethylaniline monooxygenase (N-oxide forming) / hypotaurine monooxygenase: 126656245, 126656247, 126658513, 126661314, 126669442, 126670341, 126676645, 126680299, 126682218.
* Mercaptopyruvate <=> L-Cysteine. L-Cysteine + 2-Oxoglutarate <=> Mercaptopyruvate + Glutamate (R00896, EC 2.6.1.1). Catalysed by aspartate aminotransferase, chloroplastic: 126667728; aspartate aminotransferase, cytoplasmic: 126666053, 126669460; aspartate aminotransferase, mitochondrial: 126664803, 126679040.
* Phosphoenolpyruvate <=> Pyruvate. Nucleoside triphosphate + Pyruvate <=> NDP + Phosphoenolpyruvate (R02320, EC 2.7.1.40). Catalysed by pyruvate kinase: 126659715, 126667958, 126669018, 126671130, 126671938, 126673210, 126677361, 126677560, 126681123, 126682964.
* Oxaloacetate <=> L-Aspartate. L-Aspartate + H2O + Oxygen <=> Oxaloacetate + Ammonia + Hydrogen peroxide (R00357, EC 1.4.3.16). Catalysed by L-aspartate oxidase: 126672118.
* Glyoxylate <=> Glycolate. Glycolate + NAD+ <=> Glyoxylate + NADH + H+ (R00717, EC 1.1.1.29). Catalysed by glycerate dehydrogenase: 126682799.
* 2-Oxoglutarate <=> Succinyl-CoA. 2-Oxoglutarate + CoA + NAD+ <=> Succinyl-CoA + CO2 + NADH + H+ (R08549, EC 1.2.1.105). Catalysed by 2-oxoglutarate dehydrogenase E1 component: 126659602, 126659753; dihydrolipoyl dehydrogenase: 126667508, 126668958; 2-oxoglutarate dehydrogenase E2 component (dihydrolipoamide succinyltransferase): 126669150.
* trans,trans-Farnesyl diphosphate <=> delta-Cadinene. trans,trans-Farnesyl diphosphate <=> delta-Cadinene + Diphosphate (R02311, EC 4.2.3.13). Catalysed by (+)-delta-cadinene synthase: 126661778, 126677262; alpha-copaene/(+)-delta-cadinene synthase: 126670413, 126670414.
* trans,trans-Farnesyl diphosphate <=> Squalene. 2 trans,trans-Farnesyl diphosphate + NADPH + H+ <=> Squalene + 2 Diphosphate + NADP+ (R06223, EC 2.5.1.21). Catalysed by farnesyl-diphosphate farnesyltransferase: 126682095.
* trans,trans-Farnesyl diphosphate <=> Nerolidol. trans,trans-Farnesyl diphosphate + H2O <=> Nerolidol + Diphosphate (R08374, EC 4.2.3.48). Catalysed by (3S,6E)-nerolidol synthase: 126657235, 126665497, 126672416.
* Lanosterol <=> 4,4-Dimethyl-5alpha-cholesta-8,14,24-trien-3beta-ol. Lanosterol + 6 Reduced ferredoxin + 6 H+ + 3 Oxygen <=> 4,4-Dimethyl-5alpha-cholesta-8,14,24-trien-3beta-ol + Formate + 6 Oxidized ferredoxin + 4 H2O (R12323, EC 1.14.15.36). Catalysed by sterol 14alpha-demethylase: 126673746.
* Zymosterol <=> 5alpha-Cholesta-7,24-dien-3beta-ol (R04804, EC 5.3.3.5). Catalysed by cholestenol Delta-isomerase: 126674521.
* Desmosterol <=> Cholesterol. Cholesterol + NADP+ <=> Desmosterol + H+ + NADPH (R01457, EC 1.3.1.72). Catalysed by Delta24-sterol reductase: 126679904, 126679905.
* 7-Dehydrodesmosterol <=> 7-Dehydrocholesterol. 7-Dehydrodesmosterol + NADPH + H+ <=> 7-Dehydrocholesterol + NADP+ (R07507, EC 1.3.1.72). Catalysed by Delta24-sterol reductase: 126679904, 126679905.
* Lathosterol <=> 5alpha-Cholesta-7,24-dien-3beta-ol. Lathosterol + NADP+ <=> 5alpha-Cholesta-7,24-dien-3beta-ol + NADPH + H+ (R05703, EC 1.3.1.72). Catalysed by Delta24-sterol reductase: 126679904, 126679905.
* 2-Methylpropanoyl-CoA <=> 2-Methylprop-2-enoyl-CoA. 2-Methylpropanoyl-CoA + Acceptor <=> 2-Methylprop-2-enoyl-CoA + Reduced acceptor (R02661, EC 1.3.8.7). Catalysed by acyl-CoA dehydrogenase: 126668961.
* 2-Methylprop-2-enoyl-CoA <=> (S)-3-Hydroxyisobutyryl-CoA. 2-Methylprop-2-enoyl-CoA + H2O <=> (S)-3-Hydroxyisobutyryl-CoA (R04224, EC 4.2.1.17). Catalysed by enoyl-CoA hydratase: 126670736.
* (S)-3-Hydroxyisobutyryl-CoA <=> (S)-3-Hydroxyisobutyrate. (S)-3-Hydroxyisobutyryl-CoA + H2O <=> CoA + (S)-3-Hydroxyisobutyrate (R05064, EC 3.1.2.4). Catalysed by 3-hydroxyisobutyryl-CoA hydrolase: 126653435, 126660907, 126664998, 126670574, 126673966, 126676181, 126679461, 126688051.
* (S)-3-Hydroxyisobutyrate <=> (S)-Methylmalonate semialdehyde. (S)-3-Hydroxyisobutyrate + NAD+ <=> (S)-Methylmalonate semialdehyde + NADH + H+ (R05066, EC 1.1.1.31). Catalysed by 3-hydroxyisobutyrate dehydrogenase: 126661185, 126668477; 3-hydroxyisobutyrate/3-hydroxypropionate dehydrogenase: 126674839.
* (S)-Methylmalonate semialdehyde <=> Propanoyl-CoA. (S)-Methylmalonate semialdehyde + CoA + NAD+ <=> Propanoyl-CoA + CO2 + NADH + H+ (R00935, EC 1.2.1.27). Catalysed by malonate-semialdehyde dehydrogenase (acetylating) / methylmalonate-semialdehyde dehydrogenase: 126655362, 126659882, 126661067.
* (S)-Methylmalonate semialdehyde <=> Methylmalonate. (S)-Methylmalonate semialdehyde + NAD+ + H2O <=> Methylmalonate + NADH + H+ (R03869, EC 1.2.1.3). Catalysed by aldehyde dehydrogenase (NAD+): 126655868, 126657061, 126668842, 126672105, 126673709, 126676884, 130014452; aldehyde dehydrogenase family 7 member A1: 126682159.
* 2-Methylpropanoyl-CoA <=> [Dihydrolipoyllysine-residue (2-methylpropanoyl)transferase] S-(2-methylpropanoyl)dihydrolipoyllysine. 2-Methylpropanoyl-CoA + Enzyme N6-(dihydrolipoyl)lysine <=> CoA + [Dihydrolipoyllysine-residue (2-methylpropanoyl)transferase] S-(2-methylpropanoyl)dihydrolipoyllysine (R02662, EC 2.3.1.168). Catalysed by 2-oxoisovalerate dehydrogenase E2 component (dihydrolipoyl transacylase): 126670267.
* (9Z,12Z,15Z)-Octadecatrienoic acid <=> Phosphatidylcholine. Phosphatidylcholine + H2O <=> 1-Acyl-sn-glycero-3-phosphocholine + (9Z,12Z,15Z)-Octadecatrienoic acid (R07859, EC 3.1.1.4). Catalysed by secretory phospholipase A2: 126682716; TAG lipase / steryl ester hydrolase / phospholipase A2 / LPA acyltransferase: 126677477.
* Phosphatidylcholine <=> Phosphatidate. Phosphatidylcholine + H2O <=> Phosphatidate + Choline (R01310, EC 3.1.4.4). Catalysed by phospholipase D1/2: 126653583, 126659642, 126668713, 126668922, 126670333, 126673489, 126678768, 126678769, 126679027, 126681029, 126686050, 126686559; phospholipase D3/4: 126667634.
* (9Z,12Z,15Z)-Octadecatrienoic acid <=> Phosphatidylcholine. Phosphatidylcholine + H2O <=> 2-Acyl-sn-glycero-3-phosphocholine + (9Z,12Z,15Z)-Octadecatrienoic acid (R07860, EC 3.1.1.32). Catalysed by phospholipase A1: 126687972, 126688343; phospholipase A1: 126657320, 126682221.
* Phenylpyruvate <=> 2-Hydroxyphenylacetate. Phenylpyruvate + Oxygen <=> 2-Hydroxyphenylacetate + CO2 (R01372, EC 1.13.11.27). Catalysed by 4-hydroxyphenylpyruvate dioxygenase: 126678971.
* Phenylpyruvate <=> 2-Hydroxy-3-phenylpropenoate (R01378, EC 5.3.2.1). Catalysed by phenylpyruvate tautomerase: 126666111, 126667639.
* 2-Phenylacetamide <=> Phenylacetic acid. 2-Phenylacetamide + H2O <=> Phenylacetic acid + Ammonia (R02540, EC 3.5.1.4). Catalysed by amidase: 126673177, 126680214, 126680215, 126680216, 126682172.
* 3-Fumarylpyruvate <=> Fumarate + Pyruvate. 3-Fumarylpyruvate + H2O <=> Fumarate + Pyruvate (R01085, EC 3.7.1.5). Catalysed by acylpyruvate hydrolase: 126666349.
* L-Phenylalanine <=> Phenethylamine. L-Phenylalanine <=> Phenethylamine + CO2 (R00699, EC 4.1.1.28). Catalysed by aromatic-L-amino-acid/L-tryptophan decarboxylase: 126656504, 126671377.
* L-Tyrosine + 3,4-Dihydroxy-L-phenylalanine <=> Dopaquinone. 3,4-Dihydroxy-L-phenylalanine + L-Tyrosine + Oxygen <=> Dopaquinone + 3,4-Dihydroxy-L-phenylalanine + H2O (R02078, EC 1.10.3.1). Catalysed by polyphenol oxidase: 126665771.
* 3-(4-Hydroxyphenyl)pyruvate <=> 2-Hydroxy-3-(4-hydroxyphenyl)propenoate (R03342, EC 5.3.2.1). Catalysed by phenylpyruvate tautomerase: 126666111, 126667639.
* Mandelonitrile <=> Hydrogen cyanide. Mandelonitrile <=> Hydrogen cyanide + Benzaldehyde (R01767, EC 4.1.2.10). Catalysed by (R)-mandelonitrile lyase: 126678143.
* Mandelonitrile <=> Prunasin. Prunasin + H2O <=> Mandelonitrile + D-Glucose (R02558, EC 3.2.1.21). Catalysed by beta-glucosidase: 126653527, 126653604, 126654596, 126657509, 126657511, 126660304, 126660305, 126660503, 126660509, 126660664, 126660880, 126661007, 126661451, 126662162, 126662297, 126666196, 126667080, 126671631, 126672086, 126673810, 126674482, 126674484, 126674485, 126674486, 126676987, 126677103, 126677104, 126678511, 126680103, 126680104, 126686649, 126686651, 130014475, 130014673; beta-glucosidase: 126665489, 126667436, 126671862, 126671863, 126682245, 126687416; beta-glucosidase: 126659259, 126659333, 126662276, 126670359.
* Prunasin <=> Amygdalin. Prunasin + D-Glucose <=> Amygdalin + H2O (R02985, EC 3.2.1.117, 3.2.1.21). Catalysed by beta-glucosidase: 126653527, 126653604, 126654596, 126657509, 126657511, 126660304, 126660305, 126660503, 126660509, 126660664, 126660880, 126661007, 126661451, 126662162, 126662297, 126666196, 126667080, 126671631, 126672086, 126673810, 126674482, 126674484, 126674485, 126674486, 126676987, 126677103, 126677104, 126678511, 126680103, 126680104, 126686649, 126686651, 130014475, 130014673; beta-glucosidase: 126665489, 126667436, 126671862, 126671863, 126682245, 126687416; beta-glucosidase: 126659259, 126659333, 126662276, 126670359; amygdalin beta-glucosidase: 126654990, 126659699.
* Caffeate <=> Caffeoyl-CoA. ATP + Caffeate + CoA <=> AMP + Diphosphate + Caffeoyl-CoA (R01943, EC 6.2.1.12). Catalysed by 4-coumarate--CoA ligase: 126654790, 126655107, 126665397, 126666047, 126669525, 126672988, 126674023, 126678209, 126682285, 126682668, 126683417.
* Caffeoyl-CoA <=> Eriodictyol chalcone. Caffeoyl-CoA + 3 Malonyl-CoA <=> Eriodictyol chalcone + 4 CoA + 3 CO2 (R07988, EC 2.3.1.74). Catalysed by chalcone synthase: 126669100, 126669101, 126682368.
* Eriodictyol <=> Taxifolin. Eriodictyol + 2-Oxoglutarate + Oxygen <=> Taxifolin + Succinate + CO2 (R03640, EC 1.14.11.9). Catalysed by naringenin 3-dioxygenase: 126679253.
* Taxifolin <=> Quercetin. Taxifolin + 2-Oxoglutarate + Oxygen <=> Quercetin + Succinate + CO2 + H2O (R02160, EC 1.14.20.6). Catalysed by flavonol synthase: 126664801, 126665087, 126671736.
* Isoquercitrin <=> Rutin. Isoquercitrin + UDP-L-rhamnose <=> Rutin + UDP (R04900, EC 2.4.1.159). Catalysed by flavonol-3-O-glucoside L-rhamnosyltransferase: 126666028.
* Quercetin <=> Isoquercitrin. Isoquercitrin + H2O <=> Quercetin + beta-D-Glucose (R13065, EC 3.2.1.21). Catalysed by beta-glucosidase: 126665489, 126667436, 126671862, 126671863, 126682245, 126687416; beta-glucosidase: 126659259, 126659333, 126662276, 126670359.
* Taxifolin <=> Dihydrokaempferol. Dihydrokaempferol + [Reduced NADPH---hemoprotein reductase] + Oxygen <=> Taxifolin + [Oxidized NADPH---hemoprotein reductase] + H2O (R03124, EC 1.14.14.82). Catalysed by flavonoid 3'-monooxygenase: 126675484.
* Dihydrokaempferol <=> cis-3,4-Leucopelargonidin. cis-3,4-Leucopelargonidin + 2-Oxoglutarate + Oxygen <=> Dihydrokaempferol + Succinate + CO2 + H2O (R06540, EC 1.14.20.4). Catalysed by anthocyanidin synthase: 126678744.
* Caffeate <=> Ferulate. S-Adenosyl-L-methionine + Caffeate <=> S-Adenosyl-L-homocysteine + Ferulate (R03366, EC 2.1.1.68). Catalysed by caffeic acid 3-O-methyltransferase / acetylserotonin O-methyltransferase / flavone 3'-O-methyltransferase: 126656431, 126664634, 126685798, 126686904, 126686906, 126686907.
* Ferulate <=> Feruloyl-CoA. ATP + Ferulate + CoA <=> AMP + Diphosphate + Feruloyl-CoA (R02194, EC 6.2.1.12). Catalysed by 4-coumarate--CoA ligase: 126654790, 126655107, 126665397, 126666047, 126669525, 126672988, 126674023, 126678209, 126682285, 126682668, 126683417.
* 5-Hydroxyferuloyl-CoA <=> 5-Hydroxyconiferaldehyde. 5-Hydroxyferuloyl-CoA + NADPH + H+ <=> 5-Hydroxyconiferaldehyde + CoA + NADP+ (R06569, EC 1.2.1.44). Catalysed by cinnamoyl-CoA reductase: 126659905, 126673508, 126682097.
* 5-Hydroxyferuloyl-CoA <=> Sinapoyl-CoA. 5-Hydroxyferuloyl-CoA + S-Adenosyl-L-methionine <=> Sinapoyl-CoA + S-Adenosyl-L-homocysteine (R06578, EC 2.1.1.104). Catalysed by caffeoyl-CoA O-methyltransferase: 126657559, 126662218, 126669158, 126679866, 126680648, 126680649, 126680650, 126680651, 126680652, 126682821.
* Sinapoyl-CoA <=> Sinapoyl aldehyde. Sinapoyl aldehyde + CoA + NADP+ <=> Sinapoyl-CoA + NADPH + H+ (R02220, EC 1.2.1.44). Catalysed by cinnamoyl-CoA reductase: 126659905, 126673508, 126682097.
* Ferulate <=> 5-Hydroxyferulic acid. Ferulate + NADPH + H+ + Oxygen <=> 5-Hydroxyferulic acid + NADP+ + H2O (R07440, EC 1.14.13.-). Catalysed by ferulate-5-hydroxylase: 126679402, 126682869.
* 5-Hydroxyferulic acid <=> Sinapate. S-Adenosyl-L-methionine + 5-Hydroxyferulic acid <=> S-Adenosyl-L-homocysteine + Sinapate (R02379, EC 2.1.1.68). Catalysed by caffeic acid 3-O-methyltransferase / acetylserotonin O-methyltransferase / flavone 3'-O-methyltransferase: 126656431, 126664634, 126685798, 126686904, 126686906, 126686907.
* Sinapate <=> Sinapoyl-CoA. ATP + Sinapate + CoA <=> AMP + Diphosphate + Sinapoyl-CoA (R02221, EC 6.2.1.12). Catalysed by 4-coumarate--CoA ligase: 126654790, 126655107, 126665397, 126666047, 126669525, 126672988, 126674023, 126678209, 126682285, 126682668, 126683417.
* 5-Hydroxyferulic acid <=> 5-Hydroxyferuloyl-CoA. 5-Hydroxyferulic acid + CoA + ATP <=> 5-Hydroxyferuloyl-CoA + AMP + Diphosphate (R06583, EC 6.2.1.12). Catalysed by 4-coumarate--CoA ligase: 126654790, 126655107, 126665397, 126666047, 126669525, 126672988, 126674023, 126678209, 126682285, 126682668, 126683417.
* 4-Coumaryl alcohol <=> p-Hydroxyphenyl lignin (R04007, EC 1.11.1.7). Catalysed by peroxidase: 126654437, 126654515, 126654522, 126654640, 126654965, 126655001, 126655108, 126655305, 126655702, 126659811, 126660277, 126661051, 126661931, 126664366, 126664724, 126664955, 126665022, 126666174, 126666345, 126666807, 126667003, 126667094, 126667289, 126668581, 126671614, 126671653, 126672257, 126673994, 126674242, 126675131, 126677250, 126677251, 126677252, 126678681, 126678904, 126678924, 126679097, 126679568, 126680467, 126680551, 126680684, 126680741, 126680822, 126682133, 126682540, 126682579, 126682593, 126682710, 126683352, 126683460, 126686091, 126686271, 126686478, 126687553, 126688140, 126688292, 130014509, 130014766; peroxiredoxin 6: 126669649.
* 5-O-Caffeoylshikimic acid <=> Caffeate. 5-O-Caffeoylshikimic acid + H2O <=> Caffeate + Shikimate (R10701, EC 3.1.1.-). Catalysed by caffeoylshikimate esterase: 126676258, 126683093.
* Coniferyl alcohol <=> Guaiacyl lignin (R02596, EC 1.11.1.7). Catalysed by peroxidase: 126654437, 126654515, 126654522, 126654640, 126654965, 126655001, 126655108, 126655305, 126655702, 126659811, 126660277, 126661051, 126661931, 126664366, 126664724, 126664955, 126665022, 126666174, 126666345, 126666807, 126667003, 126667094, 126667289, 126668581, 126671614, 126671653, 126672257, 126673994, 126674242, 126675131, 126677250, 126677251, 126677252, 126678681, 126678904, 126678924, 126679097, 126679568, 126680467, 126680551, 126680684, 126680741, 126680822, 126682133, 126682540, 126682579, 126682593, 126682710, 126683352, 126683460, 126686091, 126686271, 126686478, 126687553, 126688140, 126688292, 130014509, 130014766; peroxiredoxin 6: 126669649.
* Sinapyl alcohol <=> Syringyl lignin (R03919, EC 1.11.1.7). Catalysed by peroxidase: 126654437, 126654515, 126654522, 126654640, 126654965, 126655001, 126655108, 126655305, 126655702, 126659811, 126660277, 126661051, 126661931, 126664366, 126664724, 126664955, 126665022, 126666174, 126666345, 126666807, 126667003, 126667094, 126667289, 126668581, 126671614, 126671653, 126672257, 126673994, 126674242, 126675131, 126677250, 126677251, 126677252, 126678681, 126678904, 126678924, 126679097, 126679568, 126680467, 126680551, 126680684, 126680741, 126680822, 126682133, 126682540, 126682579, 126682593, 126682710, 126683352, 126683460, 126686091, 126686271, 126686478, 126687553, 126688140, 126688292, 130014509, 130014766; peroxiredoxin 6: 126669649.
* 2,3-Bisphospho-D-glycerate <=> 2-Phospho-D-glycerate. 2,3-Bisphospho-D-glycerate + H2O <=> 2-Phospho-D-glycerate + Orthophosphate (R09532, EC 3.1.3.80). Catalysed by multiple inositol-polyphosphate phosphatase / 2,3-bisphosphoglycerate 3-phosphatase: 126660804.
* D-Fructose 6-phosphate <=> D-Fructose 1,6-bisphosphate. Diphosphate + D-Fructose 6-phosphate <=> Orthophosphate + D-Fructose 1,6-bisphosphate (R00764, EC 2.7.1.90). Catalysed by diphosphate-dependent phosphofructokinase: 126655944, 126684153.
* D-Ribulose 5-phosphate <=> D-Ribulose. ATP + D-Ribulose <=> ADP + D-Ribulose 5-phosphate (R01526, EC 2.7.1.47). Catalysed by D-ribulokinase: 126668829; D-ribulokinase: 126679781.
* GTP <=> GMP. GTP + H2O <=> GMP + Diphosphate (R00426, EC 3.6.1.9). Catalysed by ectonucleotide pyrophosphatase/phosphodiesterase family member 1/3: 126669244, 126682666.
* GMP <=> GDP. GDP + H2O <=> GMP + Orthophosphate (R00328, EC 3.6.1.5). Catalysed by apyrase: 126672829, 126686919; apyrase: 126671819.
* GDP <=> GTP. GTP + H2O <=> GDP + Orthophosphate (R00335, EC 3.6.1.5). Catalysed by apyrase: 126672829, 126686919; apyrase: 126671819.
* GTP <=> Guanosine 3'-diphosphate 5'-triphosphate. ATP + GTP <=> AMP + Guanosine 3'-diphosphate 5'-triphosphate (R00429, EC 2.7.6.5). Catalysed by GTP pyrophosphokinase: 126669348, 126681075, 126686980.
* Guanosine 3'-diphosphate 5'-triphosphate <=> Guanosine 3',5'-bis(diphosphate). Guanosine 3'-diphosphate 5'-triphosphate + H2O <=> Guanosine 3',5'-bis(diphosphate) + Orthophosphate (R03409, EC 3.6.1.11). Catalysed by exopolyphosphatase: 126672669.
* GDP <=> GTP. GTP + Pyruvate <=> GDP + Phosphoenolpyruvate (R00430, EC 2.7.1.40). Catalysed by pyruvate kinase: 126659715, 126667958, 126669018, 126671130, 126671938, 126673210, 126677361, 126677560, 126681123, 126682964.
* GTP <=> 3',5'-Cyclic GMP. GTP <=> 3',5'-Cyclic GMP + Diphosphate (R00434, EC 4.6.1.2). Catalysed by phytosulfokine receptor 1: 126660464; leucine-rich repeat receptor-like protein kinase PEPR: 126677731, 126683017; guanylate cyclase: 126662309.
* Guanine <=> GMP. GMP + Diphosphate <=> Guanine + 5-Phospho-alpha-D-ribose 1-diphosphate (R01229, EC 2.4.2.8). Catalysed by hypoxanthine phosphoribosyltransferase: 126666171.
* Guanosine <=> Xanthosine. Guanosine + H2O <=> Xanthosine + Ammonia (R02145, EC 3.5.4.15). Catalysed by guanosine deaminase: 126671203.
* Xanthine <=> Xanthosine 5'-phosphate. Xanthosine 5'-phosphate + Diphosphate <=> Xanthine + 5-Phospho-alpha-D-ribose 1-diphosphate (R02142, EC 2.4.2.8). Catalysed by hypoxanthine phosphoribosyltransferase: 126666171.
* Xanthosine 5'-phosphate <=> Xanthosine. Xanthosine 5'-phosphate + H2O <=> Xanthosine + Orthophosphate (R02719, EC 3.1.3.5). Catalysed by 5'/3'-nucleotidase: 126669192, 126682982.
* 1,7-Dimethylxanthine <=> 1,7-Dimethyluric acid. 1,7-Dimethylxanthine + Oxygen + H2O <=> 1,7-Dimethyluric acid + Hydrogen peroxide (R07977, EC 1.17.3.2). Catalysed by xanthine dehydrogenase/oxidase: 126670997.
* dGTP <=> dGMP. dGTP + H2O <=> dGMP + Diphosphate (R01855, EC 3.6.1.-). Catalysed by XTP/dITP diphosphohydrolase: 126670322.
* Deoxyguanosine <=> dGMP. dGMP + H2O <=> Deoxyguanosine + Orthophosphate (R01968, EC 3.1.3.5, 3.1.3.89). Catalysed by 5'/3'-nucleotidase: 126669192, 126682982; 5'-deoxynucleotidase: 126665074, 126675221.
* Dihydrofolate <=> Folate. Dihydrofolate + NAD+ <=> Folate + NADH + H+ (R02235, EC 1.5.1.3). Catalysed by dihydrofolate reductase / thymidylate synthase: 126682214.
* Folate <=> Tetrahydrofolate. Tetrahydrofolate + 2 NAD+ <=> Folate + 2 NADH + 2 H+ (R00937, EC 1.5.1.3). Catalysed by dihydrofolate reductase / thymidylate synthase: 126682214.
* Tetrahydrofolate <=> 10-Formyltetrahydrofolate. 10-Formyltetrahydrofolate + H2O <=> Formate + Tetrahydrofolate (R00944, EC 3.5.1.10). Catalysed by formyltetrahydrofolate deformylase: 126679465.
* Folinic acid <=> 5,10-Methenyltetrahydrofolate. ATP + Folinic acid + H+ <=> ADP + Orthophosphate + 5,10-Methenyltetrahydrofolate (R02301, EC 6.3.3.2). Catalysed by 5-formyltetrahydrofolate cyclo-ligase: 126673609, 126685540.
* Tetrahydrofolate <=> 10-Formyltetrahydrofolate. L-Methionyl-tRNA + 10-Formyltetrahydrofolate <=> Tetrahydrofolate + N-Formylmethionyl-tRNA (R03940, EC 2.1.2.9). Catalysed by methionyl-tRNA formyltransferase: 126678084.
* Tetrahydrofolate <=> 5,10-Methenyltetrahydrofolate. 5'-Phosphoribosylglycinamide + 5,10-Methenyltetrahydrofolate + H2O <=> 5'-Phosphoribosyl-N-formylglycinamide + Tetrahydrofolate (R04326, EC 2.1.2.2). Catalysed by phosphoribosylglycinamide formyltransferase: 126666677.
* Folate <=> Tetrahydrofolate. Tetrahydrofolate + 2 NADP+ <=> Folate + 2 NADPH + 2 H+ (R00940, EC 1.5.1.3). Catalysed by dihydrofolate reductase / thymidylate synthase: 126682214.
* Dihydrofolate <=> Folate. Dihydrofolate + NADP+ <=> Folate + NADPH + H+ (R02236, EC 1.5.1.3). Catalysed by dihydrofolate reductase / thymidylate synthase: 126682214.
* Methanethiol <=> Hydrogen sulfide. Methanethiol + Oxygen + H2O <=> Hydrogen sulfide + Formaldehyde + Hydrogen peroxide (R01851, EC 1.8.3.4). Catalysed by methanethiol oxidase: 126687068.
* Thiosulfate <=> Sulfite. Thiosulfate + Cyanide ion <=> Sulfite + Thiocyanate (R01931, EC 2.8.1.1). Catalysed by thiosulfate/3-mercaptopyruvate sulfurtransferase: 126674176.
* Sulfate <=> Adenylyl sulfate. ADP + Sulfate <=> Orthophosphate + Adenylyl sulfate (R00530, EC 2.7.7.5). Catalysed by sulfate adenylyltransferase (ADP) / adenylylsulfatase: 126676184.
* ADP <=> AMP. ADP + H2O <=> AMP + Orthophosphate (R00122, EC 3.6.1.5). Catalysed by apyrase: 126672829, 126686919; apyrase: 126671819.
* AMP <=> Adenosine. ATP + Adenosine <=> ADP + AMP (R00185, EC 2.7.1.20). Catalysed by adenosine kinase: 126660728.
* AMP <=> Adenine. AMP + Diphosphate <=> Adenine + 5-Phospho-alpha-D-ribose 1-diphosphate (R00190, EC 2.4.2.7). Catalysed by adenine phosphoribosyltransferase: 126665577, 126668043, 126678242, 126678852, 126680085.
* ATP <=> AMP. ATP + H2O <=> AMP + Diphosphate (R00087, EC 3.6.1.9). Catalysed by ectonucleotide pyrophosphatase/phosphodiesterase family member 1/3: 126669244, 126682666.
* dATP <=> dADP. dATP + Pyruvate <=> dADP + Phosphoenolpyruvate (R01138, EC 2.7.1.40). Catalysed by pyruvate kinase: 126659715, 126667958, 126669018, 126671130, 126671938, 126673210, 126677361, 126677560, 126681123, 126682964.
* dADP <=> dAMP. ATP + dAMP <=> ADP + dADP (R01547, EC 2.7.4.3). Catalysed by adenylate kinase: 126660174, 126665975, 126672094, 126672928, 126683069, 126686839; adenylate kinase: 126665047.

Name of this pathway: Metabolic pathways - Mercurialis annua (annual mercury)
KEGG pathway mean01100
